Carbon metabolism - Fulvia fulva
KEGG pathway ffu01200
Organism: Fulvia fulva (Eukaryotes > Fungi > Ascomycetes > Dothideomycetes)
Projected from a reference pathway through KEGG orthologs, so not all of it need apply to this organism.
Class: Pathway map

Carbon metabolism is the most basic aspect of life. This map presents an overall view of central carbon metabolism, where the number of carbons is shown for each compound denoted by a circle, excluding a cofactor (CoA, CoM, THF, or THMPT) that is replaced by an asterisk. The map contains carbon utilization pathways of glycolysis (map00010), pentose phosphate pathway (map00030), and citrate cycle (map00020), and six known carbon fixation pathways (map00710 and map00720) as well as some pathways of methane metabolism (map00680). The six carbon fixation pathways are: (1) reductive pentose phosphate cycle (Calvin cycle) in plants and cyanobacteria that perform oxygenic photosynthesis, (2) reductive citrate cycle in photosynthetic green sulfur bacteria and some chemolithoautotrophs, (3) 3-hydroxypropionate bi-cycle in photosynthetic green nonsulfur bacteria, two variants of 4-hydroxybutyrate pathways in Crenarchaeota called (4) hydroxypropionate-hydroxybutyrate cycle and (5) dicarboxylate-hydroxybutyrate cycle, and (6) reductive acetyl-CoA pathway in methanogenic bacteria.

## Pentose phosphate pathway (Pentose phosphate cycle) (module M00004, complete in this genome)
(1) beta-D-Glucose 6-phosphate => D-Glucono-1,5-lactone 6-phosphate. beta-D-Glucose 6-phosphate + NADP+ <=> D-Glucono-1,5-lactone 6-phosphate + NADPH + H+ (R02736, EC 1.1.1.363, 1.1.1.49). Catalysed by glucose-6-phosphate 1-dehydrogenase: CLAFUR5_07167. Alternatively: beta-D-Glucose 6-phosphate + NAD+ <=> D-Glucono-1,5-lactone 6-phosphate + NADH + H+ (R10907, EC 1.1.1.363). Catalysed by glucose-6-phosphate 1-dehydrogenase: CLAFUR5_07167.
(2) D-Glucono-1,5-lactone 6-phosphate => 6-Phospho-D-gluconate. D-Glucono-1,5-lactone 6-phosphate + H2O <=> 6-Phospho-D-gluconate (R02035, EC 3.1.1.31). Catalysed by 6-phosphogluconolactonase: CLAFUR5_01587.
(3) 6-Phospho-D-gluconate => D-Ribulose 5-phosphate. 6-Phospho-D-gluconate + NADP+ <=> D-Ribulose 5-phosphate + CO2 + NADPH + H+ (R01528, EC 1.1.1.44). Catalysed by 6-phosphogluconate dehydrogenase: CLAFUR5_04121, CLAFUR5_09203. Alternatively: 6-Phospho-D-gluconate + NAD+ <=> D-Ribulose 5-phosphate + CO2 + NADH + H+ (R10221, EC 1.1.1.343). Catalysed by 6-phosphogluconate dehydrogenase: CLAFUR5_04121, CLAFUR5_09203.
(4) D-Ribulose 5-phosphate <=> D-Xylulose 5-phosphate (R01529, EC 5.1.3.1). Catalysed by ribulose-phosphate 3-epimerase: CLAFUR5_00785.
(5) From the product of step 3: D-Ribulose 5-phosphate <=> D-Ribose 5-phosphate. D-Ribose 5-phosphate <=> D-Ribulose 5-phosphate (R01056, EC 5.3.1.6). Catalysed by ribose 5-phosphate isomerase A: CLAFUR5_11022; ribose 5-phosphate isomerase B: CLAFUR5_08422.
(6) D-Ribose 5-phosphate + D-Xylulose 5-phosphate <=> Sedoheptulose 7-phosphate + D-Glyceraldehyde 3-phosphate. Sedoheptulose 7-phosphate + D-Glyceraldehyde 3-phosphate <=> D-Ribose 5-phosphate + D-Xylulose 5-phosphate (R01641, EC 2.2.1.1). Catalysed by transketolase: CLAFUR5_01749.
(7) Sedoheptulose 7-phosphate + D-Glyceraldehyde 3-phosphate <=> D-Erythrose 4-phosphate + D-Fructose 6-phosphate (R08575, EC 2.2.1.2). Catalysed by transaldolase: CLAFUR5_05615, CLAFUR5_07041.
(8) D-Erythrose 4-phosphate + D-Xylulose 5-phosphate <=> D-Fructose 6-phosphate + D-Glyceraldehyde 3-phosphate. D-Fructose 6-phosphate + D-Glyceraldehyde 3-phosphate <=> D-Erythrose 4-phosphate + D-Xylulose 5-phosphate (R01067, EC 2.2.1.1). Catalysed by transketolase: CLAFUR5_01749.
(9) D-Fructose 6-phosphate <=> alpha-D-Glucose 6-phosphate. alpha-D-Glucose 6-phosphate <=> D-Fructose 6-phosphate (R13199, EC 5.3.1.9). Catalysed by glucose-6-phosphate isomerase: CLAFUR5_08472.
(10) alpha-D-Glucose 6-phosphate <=> beta-D-Glucose 6-phosphate (R02739, EC 5.3.1.9). Catalysed by glucose-6-phosphate isomerase: CLAFUR5_08472.

## Glycolysis (Embden-Meyerhof pathway), glucose => pyruvate (module M00001, complete in this genome)
(1) alpha-D-Glucose => alpha-D-Glucose 6-phosphate. ATP + alpha-D-Glucose <=> ADP + alpha-D-Glucose 6-phosphate (R01786, EC 2.7.1.1). Catalysed by hexokinase: CLAFUR5_01831, CLAFUR5_09527, CLAFUR5_10360.
(2) alpha-D-Glucose 6-phosphate <=> D-Fructose 6-phosphate. Reaction R13199 (CLAFUR5_08472), as in step 9 of module M00004.
(3) D-Fructose 6-phosphate => D-Fructose 1,6-bisphosphate. ATP + D-Fructose 6-phosphate <=> ADP + D-Fructose 1,6-bisphosphate (R00756, EC 2.7.1.11). Catalysed by 6-phosphofructokinase 1: CLAFUR5_10581.
(4) D-Fructose 1,6-bisphosphate <=> Glycerone phosphate + D-Glyceraldehyde 3-phosphate (R01068, EC 4.1.2.13). Catalysed by fructose-bisphosphate aldolase, class I: CLAFUR5_13979; fructose-bisphosphate aldolase, class II: CLAFUR5_03540, CLAFUR5_05490, CLAFUR5_06597.
(5) Glycerone phosphate <=> D-Glyceraldehyde 3-phosphate. D-Glyceraldehyde 3-phosphate <=> Glycerone phosphate (R01015, EC 5.3.1.1). Catalysed by triosephosphate isomerase (TIM): CLAFUR5_02510, CLAFUR5_08197.
(6) D-Glyceraldehyde 3-phosphate <=> 3-Phospho-D-glyceroyl phosphate. D-Glyceraldehyde 3-phosphate + Orthophosphate + NAD+ <=> 3-Phospho-D-glyceroyl phosphate + NADH + H+ (R01061, EC 1.2.1.12). Catalysed by glyceraldehyde 3-phosphate dehydrogenase (phosphorylating): CLAFUR5_03368.
(7) 3-Phospho-D-glyceroyl phosphate <=> 3-Phospho-D-glycerate. ATP + 3-Phospho-D-glycerate <=> ADP + 3-Phospho-D-glyceroyl phosphate (R01512, EC 2.7.2.3). Catalysed by phosphoglycerate kinase: CLAFUR5_00069.
(8) 3-Phospho-D-glycerate <=> 2-Phospho-D-glycerate. 2-Phospho-D-glycerate <=> 3-Phospho-D-glycerate (R01518, EC 5.4.2.11, 5.4.2.12). Catalysed by 2,3-bisphosphoglycerate-dependent phosphoglycerate mutase: CLAFUR5_12746; 2,3-bisphosphoglycerate-independent phosphoglycerate mutase: CLAFUR5_12869.
(9) 2-Phospho-D-glycerate <=> Phosphoenolpyruvate. 2-Phospho-D-glycerate <=> Phosphoenolpyruvate + H2O (R00658, EC 4.2.1.11). Catalysed by enolase 1/2/3: CLAFUR5_04703.
(10) Phosphoenolpyruvate => Pyruvate. ATP + Pyruvate <=> ADP + Phosphoenolpyruvate (R00200, EC 2.7.1.40). Catalysed by pyruvate kinase: CLAFUR5_02292.

## Citrate cycle (TCA cycle, Krebs cycle) (module M00009, complete in this genome)
(1) Acetyl-CoA + Oxaloacetate <=> Citrate. Citrate + CoA <=> Acetyl-CoA + H2O + Oxaloacetate (R00351, EC 2.3.3.1). Catalysed by citrate synthase: CLAFUR5_00333, CLAFUR5_03437.
(2) Citrate => Isocitrate. Citrate <=> cis-Aconitate + H2O (R01325, EC 4.2.1.3). Catalysed by aconitate hydratase: CLAFUR5_12866. Then: Isocitrate <=> cis-Aconitate + H2O (R01900, EC 4.2.1.3). Catalysed by aconitate hydratase: CLAFUR5_12866. Alternatively: Citrate <=> Isocitrate (R01324, EC 4.2.1.3). Catalysed by aconitate hydratase: CLAFUR5_12866.
(3) Isocitrate => 2-Oxoglutarate. Isocitrate + NADP+ <=> Oxalosuccinate + NADPH + H+ (R01899, EC 1.1.1.42). Catalysed by isocitrate dehydrogenase: CLAFUR5_04268. Then: Oxalosuccinate <=> 2-Oxoglutarate + CO2 (R00268, EC 1.1.1.42). Catalysed by isocitrate dehydrogenase: CLAFUR5_04268. Alternatively: Isocitrate + NADP+ <=> 2-Oxoglutarate + CO2 + NADPH + H+ (R00267, EC 1.1.1.42). Catalysed by isocitrate dehydrogenase: CLAFUR5_04268. Alternatively: Isocitrate + NAD+ <=> 2-Oxoglutarate + CO2 + NADH + H+ (R00709, EC 1.1.1.41). Catalysed by isocitrate dehydrogenase (NAD+): CLAFUR5_02333, CLAFUR5_12283.
(4) 2-Oxoglutarate + Enzyme N6-(lipoyl)lysine => [Dihydrolipoyllysine-residue succinyltransferase] S-succinyldihydrolipoyllysine. 2-Oxoglutarate + Thiamin diphosphate <=> 3-Carboxy-1-hydroxypropyl-ThPP + CO2 (R00621, EC 1.2.4.2). Catalysed by 2-oxoglutarate dehydrogenase E1 component: CLAFUR5_05510. Then: 3-Carboxy-1-hydroxypropyl-ThPP + Enzyme N6-(lipoyl)lysine <=> [Dihydrolipoyllysine-residue succinyltransferase] S-succinyldihydrolipoyllysine + Thiamin diphosphate (R03316, EC 1.2.4.2). Catalysed by 2-oxoglutarate dehydrogenase E1 component: CLAFUR5_05510. Alternatively: 2-Oxoglutarate + Enzyme N6-(lipoyl)lysine <=> [Dihydrolipoyllysine-residue succinyltransferase] S-succinyldihydrolipoyllysine + CO2 (R01700, EC 1.2.4.2). Catalysed by 2-oxoglutarate dehydrogenase E1 component: CLAFUR5_05510.
(5) [Dihydrolipoyllysine-residue succinyltransferase] S-succinyldihydrolipoyllysine => Succinyl-CoA + Enzyme N6-(dihydrolipoyl)lysine. Succinyl-CoA + Enzyme N6-(dihydrolipoyl)lysine <=> CoA + [Dihydrolipoyllysine-residue succinyltransferase] S-succinyldihydrolipoyllysine (R02570, EC 2.3.1.61). Catalysed by 2-oxoglutarate dehydrogenase E2 component (dihydrolipoamide succinyltransferase): CLAFUR5_12852.
(6) Enzyme N6-(dihydrolipoyl)lysine => Enzyme N6-(lipoyl)lysine. Enzyme N6-(dihydrolipoyl)lysine + NAD+ <=> Enzyme N6-(lipoyl)lysine + NADH + H+ (R07618, EC 1.8.1.4). Catalysed by dihydrolipoyl dehydrogenase: CLAFUR5_09149.
(7) Succinyl-CoA <=> Succinate. GTP + Succinate + CoA <=> GDP + Orthophosphate + Succinyl-CoA (R00432, EC 6.2.1.4). Catalysed by succinyl-CoA synthetase alpha subunit: CLAFUR5_01119, CLAFUR5_07354; succinyl-CoA synthetase beta subunit: CLAFUR5_09935. Alternatively: ITP + Succinate + CoA <=> IDP + Orthophosphate + Succinyl-CoA (R00727, EC 6.2.1.4). Catalysed by succinyl-CoA synthetase alpha subunit: CLAFUR5_01119, CLAFUR5_07354; succinyl-CoA synthetase beta subunit: CLAFUR5_09935.
(8) Succinate <=> Fumarate. Quinone + Succinate <=> Hydroquinone + Fumarate (R02164, EC 1.3.5.1). Catalysed by succinate dehydrogenase (ubiquinone) flavoprotein subunit: CLAFUR5_00528, CLAFUR5_08783; succinate dehydrogenase (ubiquinone) iron-sulfur subunit: CLAFUR5_04787; succinate dehydrogenase (ubiquinone) cytochrome b560 subunit: CLAFUR5_07312; succinate dehydrogenase (ubiquinone) membrane anchor subunit: CLAFUR5_03963.
(9) Fumarate <=> (S)-Malate. (S)-Malate <=> Fumarate + H2O (R01082, EC 4.2.1.2). Catalysed by fumarate hydratase, class II: CLAFUR5_01882.
(10) (S)-Malate <=> Oxaloacetate. (S)-Malate + NAD+ <=> Oxaloacetate + NADH + H+ (R00342, EC 1.1.1.37). Catalysed by malate dehydrogenase: CLAFUR5_03872, CLAFUR5_06682.

## Malonate semialdehyde pathway, propanoyl-CoA => acetyl-CoA (module M00013, complete in this genome)
(1) Propanoyl-CoA => Propenoyl-CoA. Propanoyl-CoA + Oxygen <=> Propenoyl-CoA + Hydrogen peroxide (R12356, EC 1.3.3.6). Catalysed by acyl-CoA oxidase: CLAFUR5_01696, CLAFUR5_13467.
(2) Propenoyl-CoA => 3-Hydroxypropionyl-CoA. 3-Hydroxypropionyl-CoA <=> Propenoyl-CoA + H2O (R03045, EC 4.2.1.17, 4.2.1.-). Catalysed by enoyl-CoA hydratase: CLAFUR5_10377; multifunctional beta-oxidation protein: CLAFUR5_05546, CLAFUR5_08526.
(3) 3-Hydroxypropionyl-CoA => 3-Hydroxypropanoate. 3-Hydroxypropanoate + CoA <=> 3-Hydroxypropionyl-CoA + H2O (R03158, EC 3.1.2.4). Catalysed by 3-hydroxyisobutyryl-CoA hydrolase: CLAFUR5_03004.
(4) 3-Hydroxypropanoate => 3-Oxopropanoate. 3-Hydroxypropanoate + NAD+ <=> 3-Oxopropanoate + NADH + H+ (R01608, EC 1.1.1.59). Catalysed by 3-hydroxyisobutyrate/3-hydroxypropionate dehydrogenase: CLAFUR5_02691, CLAFUR5_03009, CLAFUR5_11198.
(5) 3-Oxopropanoate => Acetyl-CoA. 3-Oxopropanoate + CoA + NAD+ <=> Acetyl-CoA + CO2 + NADH + H+ (R00705, EC 1.2.1.18, 1.2.1.27). Catalysed by malonate-semialdehyde dehydrogenase (acetylating) / methylmalonate-semialdehyde dehydrogenase: CLAFUR5_08005. Alternatively: 3-Oxopropanoate + CoA + NADP+ <=> Acetyl-CoA + CO2 + NADPH + H+ (R00706, EC 1.2.1.18). Catalysed by malonate-semialdehyde dehydrogenase (acetylating) / methylmalonate-semialdehyde dehydrogenase: CLAFUR5_08005.

## Formaldehyde assimilation, xylulose monophosphate pathway (module M00344, complete in this genome)
(1) Formaldehyde => Glycerone. D-Xylulose 5-phosphate + Formaldehyde <=> D-Glyceraldehyde 3-phosphate + Glycerone (R01440, EC 2.2.1.3). Catalysed by dihydroxyacetone synthase: CLAFUR5_08012.
(2) Glycerone => Glycerone phosphate. ATP + Glycerone <=> ADP + Glycerone phosphate (R01011, EC 2.7.1.29). Catalysed by triose/dihydroxyacetone kinase / FAD-AMP lyase (cyclizing): CLAFUR5_01064, CLAFUR5_03250, CLAFUR5_08051, CLAFUR5_08191.
(3) Glycerone phosphate <=> D-Fructose 1,6-bisphosphate. Reaction R01068 (CLAFUR5_13979, CLAFUR5_03540, CLAFUR5_05490, CLAFUR5_06597), as in step 4 of module M00001.
(4) D-Fructose 1,6-bisphosphate => D-Fructose 6-phosphate. D-Fructose 1,6-bisphosphate + H2O <=> D-Fructose 6-phosphate + Orthophosphate (R00762, EC 3.1.3.11). Catalysed by fructose-1,6-bisphosphatase I: CLAFUR5_05785.

## Glyoxylate cycle (module M00012, complete in this genome)
(1) Acetyl-CoA + Oxaloacetate <=> Citrate. Reaction R00351 (CLAFUR5_00333, CLAFUR5_03437), as in step 1 of module M00009.
(2) Citrate => cis-Aconitate. Reaction R01325 (CLAFUR5_12866), as in step 2 of module M00009.
(3) cis-Aconitate => Isocitrate. Reaction R01900 (CLAFUR5_12866), as in step 2 of module M00009.
(4) Isocitrate => Glyoxylate. Isocitrate <=> Succinate + Glyoxylate (R00479, EC 4.1.3.1). Catalysed by isocitrate/methylisocitrate lyase: CLAFUR5_00332, CLAFUR5_04397.
(5) Acetyl-CoA + Glyoxylate <=> (S)-Malate. (S)-Malate + CoA <=> Acetyl-CoA + H2O + Glyoxylate (R00472, EC 2.3.3.9). Catalysed by malate synthase: CLAFUR5_02136.
(6) (S)-Malate <=> Oxaloacetate. Reaction R00342 (CLAFUR5_03872, CLAFUR5_06682), as in step 10 of module M00009.

## Glycine cleavage system (module M00621, complete in this genome)
(1) Glycine + Lipoylprotein <=> [Protein]-S8-aminomethyldihydrolipoyllysine + CO2 (R03425, EC 1.4.4.2). Catalysed by glycine cleavage system P protein (glycine dehydrogenase): CLAFUR5_10196.
(2) [Protein]-S8-aminomethyldihydrolipoyllysine + Tetrahydrofolate <=> Dihydrolipoylprotein + 5,10-Methylenetetrahydrofolate + Ammonia (R04125, EC 2.1.2.10). Catalysed by glycine cleavage system T protein (aminomethyltransferase): CLAFUR5_02040.
(3) Dihydrolipoylprotein => Lipoylprotein. Dihydrolipoylprotein + NAD+ <=> Lipoylprotein + NADH + H+ (R03815, EC 1.8.1.4). Catalysed by dihydrolipoyl dehydrogenase: CLAFUR5_09149.
(4) From the substrate of step 2: Glycine + Tetrahydrofolate => Ammonia + 5,10-Methylenetetrahydrofolate. Glycine + Tetrahydrofolate + NAD+ <=> 5,10-Methylenetetrahydrofolate + Ammonia + CO2 + NADH + H+ (R01221, EC 1.4.1.27). Catalysed by glycine cleavage system P protein (glycine dehydrogenase): CLAFUR5_10196; dihydrolipoyl dehydrogenase: CLAFUR5_09149; glycine cleavage system T protein (aminomethyltransferase): CLAFUR5_02040; glycine cleavage system H protein: CLAFUR5_03746.

## Serine biosynthesis, glycerate-3P => serine (module M00020, complete in this genome)
(1) 3-Phospho-D-glycerate => 3-Phosphonooxypyruvate. 3-Phospho-D-glycerate + NAD+ <=> 3-Phosphonooxypyruvate + NADH + H+ (R01513, EC 1.1.1.95). Catalysed by D-3-phosphoglycerate dehydrogenase / 2-oxoglutarate reductase: CLAFUR5_00018, CLAFUR5_07453.
(2) 3-Phosphonooxypyruvate => O-Phospho-L-serine. O-Phospho-L-serine + 2-Oxoglutarate <=> 3-Phosphonooxypyruvate + L-Glutamate (R04173, EC 2.6.1.52). Catalysed by phosphoserine aminotransferase: CLAFUR5_03231.
(3) O-Phospho-L-serine => L-Serine. O-Phospho-L-serine + H2O <=> L-Serine + Orthophosphate (R00582, EC 3.1.3.3). Catalysed by phosphoserine phosphatase: CLAFUR5_14494.

## Photorespiration (module M00532, partly present)
(1) D-Ribulose 1,5-bisphosphate => 2-Phosphoglycolate + 3-Phospho-D-glycerate. Reaction R03140. No gene is listed for this step.
(2) 2-Phosphoglycolate => Glycolate. Reaction R01334. No gene is listed for this step.
(3) Glycolate + Oxygen <=> Glyoxylate + Hydrogen peroxide (R00475, EC 1.1.3.15). Catalysed by (S)-2-hydroxy-acid oxidase: CLAFUR5_00365, CLAFUR5_03942, CLAFUR5_09622, CLAFUR5_09992.
(4) Hydrogen peroxide => Oxygen. 2 Hydrogen peroxide <=> Oxygen + 2 H2O (R00009, EC 1.11.1.6). Catalysed by catalase: CLAFUR5_00379, CLAFUR5_04471, CLAFUR5_05660, CLAFUR5_06233, CLAFUR5_08278.
(5) From the product of step 3: Glyoxylate + L-Glutamate => 2-Oxoglutarate + Glycine. Glycine + 2-Oxoglutarate <=> Glyoxylate + L-Glutamate (R00372, EC 2.6.1.44). Catalysed by alanine-glyoxylate transaminase / serine-glyoxylate transaminase / serine-pyruvate transaminase: CLAFUR5_01853, CLAFUR5_13599.
  Alternative to step 5: Glyoxylate => Glycine. L-Alanine + Glyoxylate <=> Pyruvate + Glycine (R00369, EC 2.6.1.44). Catalysed by alanine-glyoxylate transaminase / serine-glyoxylate transaminase / serine-pyruvate transaminase: CLAFUR5_01853, CLAFUR5_13599.
(6) Glycine => L-Serine. 5,10-Methylenetetrahydrofolate + Glycine + H2O <=> Tetrahydrofolate + L-Serine (R00945, EC 2.1.2.1). Catalysed by glycine hydroxymethyltransferase: CLAFUR5_09618, CLAFUR5_13036.
(7) L-Serine + Glyoxylate <=> Hydroxypyruvate + Glycine (R00588, EC 2.6.1.45). Catalysed by alanine-glyoxylate transaminase / serine-glyoxylate transaminase / serine-pyruvate transaminase: CLAFUR5_01853, CLAFUR5_13599.
(8) Hydroxypyruvate => D-Glycerate. Reaction R01388 or R01392. No gene is listed for this step.
(9) D-Glycerate => 3-Phospho-D-glycerate. Reaction R01514. No gene is listed for this step.
(10) From the product of step 7: Glycine => Ammonia. Reaction R01221 (CLAFUR5_10196, CLAFUR5_09149, CLAFUR5_02040, CLAFUR5_03746), as in step 4 of module M00621.

## C4-dicarboxylic acid cycle, NAD - malic enzyme type (module M00171, partly present)
(1) Phosphoenolpyruvate => Oxaloacetate. Reaction R00345. No gene is listed for this step.
(2) Oxaloacetate <=> L-Aspartate. L-Aspartate + 2-Oxoglutarate <=> Oxaloacetate + L-Glutamate (R00355, EC 2.6.1.1). Catalysed by aspartate aminotransferase, cytoplasmic: CLAFUR5_07994, CLAFUR5_09486; aspartate aminotransferase, mitochondrial: CLAFUR5_01336.
(3) L-Aspartate <=> Oxaloacetate. Reaction R00355 (CLAFUR5_07994, CLAFUR5_09486, CLAFUR5_01336), as in step 2 of module M00171.
(4) Oxaloacetate <=> (S)-Malate. Reaction R00342 (CLAFUR5_03872, CLAFUR5_06682), as in step 10 of module M00009.
(5) (S)-Malate <=> Pyruvate. (S)-Malate + NAD+ <=> Pyruvate + CO2 + NADH + H+ (R00214, EC 1.1.1.38). Catalysed by malate dehydrogenase (oxaloacetate-decarboxylating): CLAFUR5_04116.
(6) Pyruvate <=> L-Alanine. L-Alanine + 2-Oxoglutarate <=> Pyruvate + L-Glutamate (R00258, EC 2.6.1.2). Catalysed by alanine transaminase: CLAFUR5_01500.
(7) L-Alanine <=> Pyruvate. Reaction R00258 (CLAFUR5_01500), as in step 6 of module M00171.
(8) Pyruvate => Phosphoenolpyruvate. Reaction R00206. No gene is listed for this step.

## Further reactions
  Crotonoyl-CoA <=> (S)-3-Hydroxybutanoyl-CoA. (S)-3-Hydroxybutanoyl-CoA <=> Crotonoyl-CoA + H2O (R03026, EC 4.2.1.17). Catalysed by enoyl-CoA hydratase: CLAFUR5_10377.
  Acetoacetyl-CoA <=> Acetyl-CoA. 2 Acetyl-CoA <=> CoA + Acetoacetyl-CoA (R00238, EC 2.3.1.9). Catalysed by acetyl-CoA C-acetyltransferase: CLAFUR5_08626, CLAFUR5_12075.
  D-Erythrose 4-phosphate + Glycerone phosphate => Sedoheptulose 1,7-bisphosphate. Sedoheptulose 1,7-bisphosphate <=> Glycerone phosphate + D-Erythrose 4-phosphate (R01829, EC 4.1.2.13). Catalysed by fructose-bisphosphate aldolase, class I: CLAFUR5_13979; fructose-bisphosphate aldolase, class II: CLAFUR5_03540, CLAFUR5_05490, CLAFUR5_06597.
  Pyruvate => Oxaloacetate. ATP + Pyruvate + HCO3- <=> ADP + Orthophosphate + Oxaloacetate (R00344, EC 6.4.1.1). Catalysed by pyruvate carboxylase: CLAFUR5_12301.
  Acetate <=> Acetyl phosphate. ATP + Acetate <=> ADP + Acetyl phosphate (R00315, EC 2.7.2.1). Catalysed by acetate kinase: CLAFUR5_05836.
  Acetate => Acetyl-CoA. ATP + Acetate + CoA <=> AMP + Diphosphate + Acetyl-CoA (R00235, EC 6.2.1.1). Catalysed by acetyl-CoA synthetase: CLAFUR5_01294, CLAFUR5_04580.
  Oxaloacetate => Phosphoenolpyruvate. ATP + Oxaloacetate <=> ADP + Phosphoenolpyruvate + CO2 (R00341, EC 4.1.1.49). Catalysed by phosphoenolpyruvate carboxykinase (ATP): CLAFUR5_00702.
  (S)-Malate <=> Pyruvate + CO2. (S)-Malate + NADP+ <=> Pyruvate + CO2 + NADPH + H+ (R00216, EC 1.1.1.40). Catalysed by malate dehydrogenase (oxaloacetate-decarboxylating)(NADP+): CLAFUR5_09671.
  O-Acetyl-L-serine + Hydrogen sulfide => L-Cysteine. O-Acetyl-L-serine + Hydrogen sulfide <=> L-Cysteine + Acetate (R00897, EC 2.5.1.47). Catalysed by cysteine synthase: CLAFUR5_07086, CLAFUR5_08507; O-acetylhomoserine/O-acetylserine sulfhydrylase: CLAFUR5_11171, CLAFUR5_13419.
  D-Ribose 5-phosphate <=> 5-Phospho-alpha-D-ribose 1-diphosphate. ATP + D-Ribose 5-phosphate <=> AMP + 5-Phospho-alpha-D-ribose 1-diphosphate (R01049, EC 2.7.6.1). Catalysed by ribose-phosphate pyrophosphokinase: CLAFUR5_02053, CLAFUR5_03163, CLAFUR5_04480.
  2-Methylcitrate => (Z)-But-2-ene-1,2,3-tricarboxylate. 2-Methylcitrate <=> (Z)-But-2-ene-1,2,3-tricarboxylate + H2O (R04424, EC 4.2.1.79). Catalysed by 2-methylcitrate dehydratase: CLAFUR5_01105.
  Pyruvate => Acetyl-CoA. Pyruvate + CoA + NAD+ <=> Acetyl-CoA + CO2 + NADH + H+ (R00209, EC 1.2.1.104). Catalysed by pyruvate dehydrogenase E1 component subunit alpha: CLAFUR5_06426; pyruvate dehydrogenase E1 component subunit beta: CLAFUR5_10032; dihydrolipoyl dehydrogenase: CLAFUR5_09149; pyruvate dehydrogenase E2 component (dihydrolipoyllysine-residue acetyltransferase): CLAFUR5_03674.
  Butanoyl-CoA => Crotonoyl-CoA. Butanoyl-CoA + FAD <=> FADH2 + Crotonoyl-CoA (R01175, EC 1.3.3.6). Catalysed by acyl-CoA oxidase: CLAFUR5_01696, CLAFUR5_13467.
  (S)-3-Hydroxybutanoyl-CoA <=> Acetoacetyl-CoA. (S)-3-Hydroxybutanoyl-CoA + NADP+ <=> Acetoacetyl-CoA + NADPH + H+ (R01976, EC 1.1.1.157). Catalysed by 3-hydroxybutyryl-CoA dehydrogenase: CLAFUR5_10734.
  2-Oxoglutarate => Succinyl-CoA. 2-Oxoglutarate + CoA + NAD+ <=> Succinyl-CoA + CO2 + NADH + H+ (R08549, EC 1.2.1.105). Catalysed by 2-oxoglutarate dehydrogenase E1 component: CLAFUR5_05510; dihydrolipoyl dehydrogenase: CLAFUR5_09149; 2-oxoglutarate dehydrogenase E2 component (dihydrolipoamide succinyltransferase): CLAFUR5_12852.
  alpha-D-Glucose 6-phosphate <=> beta-D-Fructose 6-phosphate (R02740, EC 5.3.1.9). Catalysed by glucose-6-phosphate isomerase: CLAFUR5_08472.
  L-Serine => Ammonia + Pyruvate. L-Serine <=> Pyruvate + Ammonia (R00220, EC 4.3.1.17, 4.3.1.19). Catalysed by threonine dehydratase: CLAFUR5_01797, CLAFUR5_04058; L-serine/L-threonine ammonia-lyase: CLAFUR5_05115, CLAFUR5_13281.
  Formate => CO2. Formate + NAD+ <=> H+ + CO2 + NADH (R00519, EC 1.17.1.9). Catalysed by formate dehydrogenase: CLAFUR5_02862.
  D-Gluconic acid => 6-Phospho-D-gluconate. ATP + D-Gluconic acid <=> ADP + 6-Phospho-D-gluconate (R01737, EC 2.7.1.12). Catalysed by gluconokinase: CLAFUR5_00861.
  Formaldehyde => Formate. S-Formylglutathione + H2O <=> Formate + Glutathione (R00527, EC 3.1.2.12). Catalysed by S-formylglutathione hydrolase: CLAFUR5_01177.
  Formaldehyde => Formate. Glutathione + Formaldehyde <=> S-(Hydroxymethyl)glutathione (R06982, EC 4.4.1.22). Catalysed by S-(hydroxymethyl)glutathione synthase: CLAFUR5_11225.
  Formaldehyde => Formate. S-(Hydroxymethyl)glutathione + NAD+ <=> S-Formylglutathione + NADH + H+ (R06983, EC 1.1.1.284). Catalysed by S-(hydroxymethyl)glutathione dehydrogenase / alcohol dehydrogenase: CLAFUR5_01044.
  Methanol => Formaldehyde. Methanol + Oxygen <=> Formaldehyde + Hydrogen peroxide (R00608, EC 1.1.3.13). Catalysed by alcohol oxidase: CLAFUR5_01283, CLAFUR5_06983, CLAFUR5_10605.
  Formamide => Formate + Ammonia. Formamide + H2O <=> Formate + Ammonia (R00524, EC 3.5.1.49). Catalysed by formamidase: CLAFUR5_09789.
  D-Glucono-1,5-lactone => D-Gluconic acid. D-Glucono-1,5-lactone + H2O <=> D-Gluconic acid (R01519, EC 3.1.1.17). Catalysed by gluconolactonase: CLAFUR5_09084.

## Other genes on the map
  CLAFUR5_05823: Carboxyvinyl-carboxyphosphonate phosphorylmutase [K03417; EC 4.1.3.30]

## Modules complete in this genome
  Serine biosynthesis, glycerate-3P => serine (M00020)
  Formaldehyde assimilation, xylulose monophosphate pathway (M00344)
  Citrate cycle, first carbon oxidation, oxaloacetate => 2-oxoglutarate (M00010)
  Citrate cycle, second carbon oxidation, 2-oxoglutarate => oxaloacetate (M00011)
  Glyoxylate cycle (M00012)
  Glycolysis, core module involving three-carbon compounds (M00002)
  Pentose phosphate pathway (Pentose phosphate cycle) (M00004)
  PRPP biosynthesis, ribose-5P => PRPP (M00005)
  Pentose phosphate pathway, oxidative phase, glucose-6P => ribulose-5P (M00006)
  Glycolysis (Embden-Meyerhof pathway), glucose => pyruvate (M00001)
  Pentose phosphate pathway, non-oxidative phase, fructose-6P => ribose-5P (M00007)
  Citrate cycle (TCA cycle, Krebs cycle) (M00009)
  Malonate semialdehyde pathway, propanoyl-CoA => acetyl-CoA (M00013)
  Glycine cleavage system (M00621)
  Pyruvate oxidation, pyruvate => acetyl-CoA (M00307)
